Pathway: Carbon metabolism - Xanthobacter versatilis
KEGG pathway xau01200
Organism: Xanthobacter versatilis (Prokaryotes > Bacteria > Alphaproteobacteria > Xanthobacter)
The steps and any description are KEGG's general ones. This genome's genes are matched to them by orthology.
Class: Pathway map

Reductive pentose phosphate cycle (Calvin cycle) (module M00165, complete in this genome)
(1) CO2 + D-Ribulose 1,5-bisphosphate => 3-Phospho-D-glycerate. D-Ribulose 1,5-bisphosphate + CO2 + H2O <=> 2 3-Phospho-D-glycerate (R00024, EC 4.1.1.39). Catalysed by ribulose-bisphosphate carboxylase large chain: Xaut_1918; ribulose-bisphosphate carboxylase small chain: Xaut_1917.
(2) 3-Phospho-D-glycerate <=> 3-Phospho-D-glyceroyl phosphate. ATP + 3-Phospho-D-glycerate <=> ADP + 3-Phospho-D-glyceroyl phosphate (R01512, EC 2.7.2.3). Catalysed by phosphoglycerate kinase: Xaut_3076.
(3) 3-Phospho-D-glyceroyl phosphate <=> D-Glyceraldehyde 3-phosphate. D-Glyceraldehyde 3-phosphate + Orthophosphate + NAD+ <=> 3-Phospho-D-glyceroyl phosphate + NADH + H+ (R01061, EC 1.2.1.12). Catalysed by glyceraldehyde 3-phosphate dehydrogenase (phosphorylating): Xaut_3075.
(4) D-Glyceraldehyde 3-phosphate <=> Glycerone phosphate (R01015, EC 5.3.1.1). Catalysed by triosephosphate isomerase (TIM): Xaut_4380.
(5) D-Glyceraldehyde 3-phosphate + Glycerone phosphate <=> D-Fructose 1,6-bisphosphate. D-Fructose 1,6-bisphosphate <=> Glycerone phosphate + D-Glyceraldehyde 3-phosphate (R01068, EC 4.1.2.13). Catalysed by fructose-bisphosphate aldolase, class I: Xaut_3077; fructose-bisphosphate aldolase, class II: Xaut_1912.
(6) D-Fructose 1,6-bisphosphate => D-Fructose 6-phosphate. D-Fructose 1,6-bisphosphate + H2O <=> D-Fructose 6-phosphate + Orthophosphate (R00762, EC 3.1.3.11). Catalysed by fructose-1,6-bisphosphatase I: Xaut_1915, Xaut_3528; fructose-1,6-bisphosphatase II / sedoheptulose-1,7-bisphosphatase: Xaut_3520.
(7) D-Fructose 6-phosphate + D-Glyceraldehyde 3-phosphate <=> D-Erythrose 4-phosphate + D-Xylulose 5-phosphate (R01067, EC 2.2.1.1). Catalysed by transketolase: Xaut_1535, Xaut_1539, Xaut_1540, Xaut_1712, Xaut_1713, Xaut_1913, Xaut_2041, Xaut_2042, Xaut_3074.
(8) D-Erythrose 4-phosphate + Glycerone phosphate => Sedoheptulose 1,7-bisphosphate. Sedoheptulose 1,7-bisphosphate <=> Glycerone phosphate + D-Erythrose 4-phosphate (R01829, EC 4.1.2.13). Catalysed by fructose-bisphosphate aldolase, class I: Xaut_3077; fructose-bisphosphate aldolase, class II: Xaut_1912.
(9) From the product of step 7: D-Erythrose 4-phosphate + D-Fructose 6-phosphate <=> Sedoheptulose 7-phosphate + D-Glyceraldehyde 3-phosphate. Sedoheptulose 7-phosphate + D-Glyceraldehyde 3-phosphate <=> D-Erythrose 4-phosphate + D-Fructose 6-phosphate (R08575, EC 2.2.1.2). Catalysed by transaldolase: Xaut_0835.
(10) From the product of step 8: Sedoheptulose 1,7-bisphosphate => Sedoheptulose 7-phosphate. Sedoheptulose 1,7-bisphosphate + H2O <=> Sedoheptulose 7-phosphate + Orthophosphate (R01845, EC 3.1.3.11, 3.1.3.37). Catalysed by fructose-1,6-bisphosphatase II / sedoheptulose-1,7-bisphosphatase: Xaut_3520.
(11) Sedoheptulose 7-phosphate + D-Glyceraldehyde 3-phosphate <=> D-Ribose 5-phosphate + D-Xylulose 5-phosphate (R01641, EC 2.2.1.1). Catalysed by transketolase: Xaut_1535, Xaut_1539, Xaut_1540, Xaut_1712, Xaut_1713, Xaut_1913, Xaut_2041, Xaut_2042, Xaut_3074.
(12) D-Ribose 5-phosphate <=> D-Ribulose 5-phosphate (R01056, EC 5.3.1.6). Catalysed by ribose 5-phosphate isomerase A: Xaut_3221.
(13) From the product of step 11: D-Xylulose 5-phosphate <=> D-Ribulose 5-phosphate. D-Ribulose 5-phosphate <=> D-Xylulose 5-phosphate (R01529, EC 5.1.3.1). Catalysed by ribulose-phosphate 3-epimerase: Xaut_1911.
(14) D-Ribulose 5-phosphate => D-Ribulose 1,5-bisphosphate. ATP + D-Ribulose 5-phosphate <=> ADP + D-Ribulose 1,5-bisphosphate (R01523, EC 2.7.1.19). Catalysed by phosphoribulokinase: Xaut_1914.

Citrate cycle (TCA cycle, Krebs cycle) (module M00009, complete in this genome)
(1) Acetyl-CoA + Oxaloacetate <=> Citrate. Citrate + CoA <=> Acetyl-CoA + H2O + Oxaloacetate (R00351, EC 2.3.3.1). Catalysed by citrate synthase: Xaut_4425.
(2) Citrate => Isocitrate. Citrate <=> cis-Aconitate + H2O (R01325, EC 4.2.1.3). Catalysed by aconitate hydratase: Xaut_3852. Then: Isocitrate <=> cis-Aconitate + H2O (R01900, EC 4.2.1.3). Catalysed by aconitate hydratase: Xaut_3852. Alternatively: Citrate <=> Isocitrate (R01324, EC 4.2.1.3). Catalysed by aconitate hydratase: Xaut_3852.
(3) Isocitrate => 2-Oxoglutarate. Isocitrate + NADP+ <=> Oxalosuccinate + NADPH + H+ (R01899, EC 1.1.1.42). Catalysed by isocitrate dehydrogenase: Xaut_4569. Then: Oxalosuccinate <=> 2-Oxoglutarate + CO2 (R00268, EC 1.1.1.42). Catalysed by isocitrate dehydrogenase: Xaut_4569. Alternatively: Isocitrate + NADP+ <=> 2-Oxoglutarate + CO2 + NADPH + H+ (R00267, EC 1.1.1.42). Catalysed by isocitrate dehydrogenase: Xaut_4569.
(4) 2-Oxoglutarate + Enzyme N6-(lipoyl)lysine => [Dihydrolipoyllysine-residue succinyltransferase] S-succinyldihydrolipoyllysine. 2-Oxoglutarate + Thiamin diphosphate <=> 3-Carboxy-1-hydroxypropyl-ThPP + CO2 (R00621, EC 1.2.4.2). Catalysed by 2-oxoglutarate dehydrogenase E1 component: Xaut_0156. Then: 3-Carboxy-1-hydroxypropyl-ThPP + Enzyme N6-(lipoyl)lysine <=> [Dihydrolipoyllysine-residue succinyltransferase] S-succinyldihydrolipoyllysine + Thiamin diphosphate (R03316, EC 1.2.4.2). Catalysed by 2-oxoglutarate dehydrogenase E1 component: Xaut_0156. Alternatively: 2-Oxoglutarate + Enzyme N6-(lipoyl)lysine <=> [Dihydrolipoyllysine-residue succinyltransferase] S-succinyldihydrolipoyllysine + CO2 (R01700, EC 1.2.4.2). Catalysed by 2-oxoglutarate dehydrogenase E1 component: Xaut_0156.
(5) [Dihydrolipoyllysine-residue succinyltransferase] S-succinyldihydrolipoyllysine => Succinyl-CoA + Enzyme N6-(dihydrolipoyl)lysine. Succinyl-CoA + Enzyme N6-(dihydrolipoyl)lysine <=> CoA + [Dihydrolipoyllysine-residue succinyltransferase] S-succinyldihydrolipoyllysine (R02570, EC 2.3.1.61). Catalysed by 2-oxoglutarate dehydrogenase E2 component (dihydrolipoamide succinyltransferase): Xaut_0158.
(6) Enzyme N6-(dihydrolipoyl)lysine => Enzyme N6-(lipoyl)lysine. Enzyme N6-(dihydrolipoyl)lysine + NAD+ <=> Enzyme N6-(lipoyl)lysine + NADH + H+ (R07618, EC 1.8.1.4). Catalysed by dihydrolipoyl dehydrogenase: Xaut_0159, Xaut_3894.
(7) Succinyl-CoA <=> Succinate. ATP + Succinate + CoA <=> ADP + Orthophosphate + Succinyl-CoA (R00405, EC 6.2.1.5). Catalysed by succinyl-CoA synthetase alpha subunit: Xaut_0155, Xaut_0491; succinyl-CoA synthetase beta subunit: Xaut_0154, Xaut_0490. Alternatively: Succinyl-CoA + Acetate <=> Acetyl-CoA + Succinate (R10343, EC 2.8.3.18). Catalysed by succinyl-CoA:acetate CoA-transferase: Xaut_1730.
(8) Succinate <=> Fumarate. Quinone + Succinate <=> Hydroquinone + Fumarate (R02164, EC 1.3.5.1). Catalysed by succinate dehydrogenase flavoprotein subunit: Xaut_1965; succinate dehydrogenase iron-sulfur subunit: Xaut_1964; succinate dehydrogenase cytochrome b subunit: Xaut_1967; succinate dehydrogenase membrane anchor subunit: Xaut_1966.
(9) Fumarate <=> (S)-Malate. (S)-Malate <=> Fumarate + H2O (R01082, EC 4.2.1.2). Catalysed by fumarate hydratase, class I: Xaut_1360; fumarate hydratase, class II: Xaut_1667.
(10) (S)-Malate <=> Oxaloacetate. (S)-Malate + NAD+ <=> Oxaloacetate + NADH + H+ (R00342, EC 1.1.1.37). Catalysed by malate dehydrogenase: Xaut_0153, Xaut_0258, Xaut_1673, Xaut_2669.

Glycolysis, core module involving three-carbon compounds (module M00002, complete in this genome)
(1) Glycerone phosphate <=> D-Glyceraldehyde 3-phosphate. Reaction R01015 (Xaut_4380), as in step 4 of module M00165.
(2) D-Glyceraldehyde 3-phosphate <=> 3-Phospho-D-glyceroyl phosphate. Reaction R01061 (Xaut_3075), as in step 3 of module M00165.
(3) 3-Phospho-D-glyceroyl phosphate <=> 3-Phospho-D-glycerate. Reaction R01512 (Xaut_3076), as in step 2 of module M00165.
(4) 3-Phospho-D-glycerate <=> 2-Phospho-D-glycerate. 2-Phospho-D-glycerate <=> 3-Phospho-D-glycerate (R01518, EC 5.4.2.11). Catalysed by 2,3-bisphosphoglycerate-dependent phosphoglycerate mutase: Xaut_0360.
(5) 2-Phospho-D-glycerate <=> Phosphoenolpyruvate. 2-Phospho-D-glycerate <=> Phosphoenolpyruvate + H2O (R00658, EC 4.2.1.11). Catalysed by enolase 1/2/3: Xaut_4289.
(6) Phosphoenolpyruvate => Pyruvate. ATP + Pyruvate <=> ADP + Phosphoenolpyruvate (R00200, EC 2.7.1.40). Catalysed by pyruvate kinase: Xaut_2370.

Entner-Doudoroff pathway, glucose-6P => glyceraldehyde-3P + pyruvate (module M00008, complete in this genome)
(1) beta-D-Glucose 6-phosphate => D-Glucono-1,5-lactone 6-phosphate. beta-D-Glucose 6-phosphate + NADP+ <=> D-Glucono-1,5-lactone 6-phosphate + NADPH + H+ (R02736, EC 1.1.1.363, 1.1.1.49). Catalysed by glucose-6-phosphate 1-dehydrogenase: Xaut_1017, Xaut_1252.
(2) D-Glucono-1,5-lactone 6-phosphate => 6-Phospho-D-gluconate. D-Glucono-1,5-lactone 6-phosphate + H2O <=> 6-Phospho-D-gluconate (R02035, EC 3.1.1.31). Catalysed by 6-phosphogluconolactonase: Xaut_1251.
(3) 6-Phospho-D-gluconate => 2-Dehydro-3-deoxy-6-phospho-D-gluconate. 6-Phospho-D-gluconate <=> 2-Dehydro-3-deoxy-6-phospho-D-gluconate + H2O (R02036, EC 4.2.1.12). Catalysed by phosphogluconate dehydratase: Xaut_1018, Xaut_1698.
(4) 2-Dehydro-3-deoxy-6-phospho-D-gluconate <=> D-Glyceraldehyde 3-phosphate + Pyruvate (R05605, EC 4.1.2.14). Catalysed by 2-dehydro-3-deoxyphosphogluconate aldolase / (4S)-4-hydroxy-2-oxoglutarate aldolase: Xaut_1019.

Glycine cleavage system (module M00621, complete in this genome)
(1) Glycine + Lipoylprotein <=> [Protein]-S8-aminomethyldihydrolipoyllysine + CO2 (R03425, EC 1.4.4.2). Catalysed by glycine cleavage system P protein (glycine dehydrogenase) subunit 1: Xaut_2198; glycine cleavage system P protein (glycine dehydrogenase) subunit 2: Xaut_2197.
(2) [Protein]-S8-aminomethyldihydrolipoyllysine + Tetrahydrofolate <=> Dihydrolipoylprotein + 5,10-Methylenetetrahydrofolate + Ammonia (R04125, EC 2.1.2.10). Catalysed by glycine cleavage system T protein (aminomethyltransferase): Xaut_0923, Xaut_2201, Xaut_3184, Xaut_3187.
(3) Dihydrolipoylprotein => Lipoylprotein. Dihydrolipoylprotein + NAD+ <=> Lipoylprotein + NADH + H+ (R03815, EC 1.8.1.4). Catalysed by dihydrolipoyl dehydrogenase: Xaut_0159, Xaut_3894.
(4) From the substrate of step 2: Glycine + Tetrahydrofolate => Ammonia + 5,10-Methylenetetrahydrofolate. Glycine + Tetrahydrofolate + NAD+ <=> 5,10-Methylenetetrahydrofolate + Ammonia + CO2 + NADH + H+ (R01221, EC 1.4.1.27). Catalysed by glycine cleavage system P protein (glycine dehydrogenase) subunit 1: Xaut_2198; glycine cleavage system P protein (glycine dehydrogenase) subunit 2: Xaut_2197; dihydrolipoyl dehydrogenase: Xaut_0159, Xaut_3894; glycine cleavage system T protein (aminomethyltransferase): Xaut_0923, Xaut_2201, Xaut_3184, Xaut_3187; glycine cleavage system H protein: Xaut_2200.

Serine biosynthesis, glycerate-3P => serine (module M00020, complete in this genome)
(1) 3-Phospho-D-glycerate => 3-Phosphonooxypyruvate. 3-Phospho-D-glycerate + NAD+ <=> 3-Phosphonooxypyruvate + NADH + H+ (R01513, EC 1.1.1.95). Catalysed by D-3-phosphoglycerate dehydrogenase / 2-oxoglutarate reductase: Xaut_1202, Xaut_2822, Xaut_3822.
(2) 3-Phosphonooxypyruvate => O-Phospho-L-serine. O-Phospho-L-serine + 2-Oxoglutarate <=> 3-Phosphonooxypyruvate + L-Glutamate (R04173, EC 2.6.1.52). Catalysed by phosphoserine aminotransferase: Xaut_1203.
(3) O-Phospho-L-serine => L-Serine. O-Phospho-L-serine + H2O <=> L-Serine + Orthophosphate (R00582, EC 3.1.3.3). Catalysed by phosphoserine phosphatase: Xaut_1660.

Propanoyl-CoA metabolism, propanoyl-CoA => succinyl-CoA (module M00741, complete in this genome)
(1) Propanoyl-CoA => (S)-Methylmalonyl-CoA. ATP + Propanoyl-CoA + HCO3- <=> ADP + Orthophosphate + (S)-Methylmalonyl-CoA (R01859, EC 6.4.1.3). Catalysed by propionyl-CoA carboxylase alpha subunit: Xaut_4726; propionyl-CoA carboxylase beta subunit: Xaut_4725.
(2) (S)-Methylmalonyl-CoA => (R)-Methylmalonyl-CoA. (R)-Methylmalonyl-CoA <=> (S)-Methylmalonyl-CoA (R02765, EC 5.1.99.1). Catalysed by methylmalonyl-CoA/ethylmalonyl-CoA epimerase: Xaut_4617.
(3) (R)-Methylmalonyl-CoA <=> Succinyl-CoA (R00833, EC 5.4.99.2). Catalysed by methylmalonyl-CoA mutase: Xaut_4729, Xaut_4731.

Cysteine biosynthesis, serine => cysteine (module M00021, complete in this genome)
(1) L-Serine => O-Acetyl-L-serine. L-Serine + Acetyl-CoA <=> O-Acetyl-L-serine + CoA (R00586, EC 2.3.1.30). Catalysed by serine O-acetyltransferase: Xaut_0151, Xaut_3208, Xaut_3564, Xaut_3570.
(2) O-Acetyl-L-serine + Hydrogen sulfide => L-Cysteine. O-Acetyl-L-serine + Hydrogen sulfide <=> L-Cysteine + Acetate (R00897, EC 2.5.1.47). Catalysed by cysteine synthase: Xaut_0075, Xaut_4677.

Phosphate acetyltransferase-acetate kinase pathway, acetyl-CoA => acetate (module M00579, complete in this genome)
(1) Acetyl-CoA <=> Acetyl phosphate. Acetyl-CoA + Orthophosphate <=> CoA + Acetyl phosphate (R00230, EC 2.3.1.8). Catalysed by phosphate acetyltransferase: Xaut_3251.
(2) Acetyl phosphate <=> Acetate. ATP + Acetate <=> ADP + Acetyl phosphate (R00315, EC 2.7.2.1). Catalysed by acetate kinase: Xaut_3252.

CAM (Crassulacean acid metabolism), light (module M00169, complete in this genome)
(1) (S)-Malate <=> Pyruvate + CO2. (S)-Malate + NADP+ <=> Pyruvate + CO2 + NADPH + H+ (R00216, EC 1.1.1.40). Catalysed by malate dehydrogenase (oxaloacetate-decarboxylating)(NADP+): Xaut_3143, Xaut_3937.
(2) Pyruvate => Phosphoenolpyruvate. ATP + Pyruvate + Orthophosphate <=> AMP + Phosphoenolpyruvate + Diphosphate (R00206, EC 2.7.9.1). Catalysed by pyruvate, orthophosphate dikinase: Xaut_0494, Xaut_4304.

Ethylmalonyl pathway (module M00373, partly present)
(1) Acetyl-CoA <=> Acetoacetyl-CoA. 2 Acetyl-CoA <=> CoA + Acetoacetyl-CoA (R00238, EC 2.3.1.9). Catalysed by acetyl-CoA C-acetyltransferase: Xaut_1335, Xaut_1384, Xaut_2007, Xaut_3108, Xaut_4665.
(2) Acetoacetyl-CoA <=> (R)-3-Hydroxybutanoyl-CoA. (R)-3-Hydroxybutanoyl-CoA + NADP+ <=> Acetoacetyl-CoA + NADPH + H+ (R01977, EC 1.1.1.36). Catalysed by acetoacetyl-CoA reductase: Xaut_3107.
(3) (R)-3-Hydroxybutanoyl-CoA <=> Crotonoyl-CoA. (R)-3-Hydroxybutanoyl-CoA <=> Crotonoyl-CoA + H2O (R03027, EC 4.2.1.55). Catalysed by 3-hydroxybutyryl-CoA dehydratase: Xaut_2482.
(4) Crotonoyl-CoA => (2S)-Ethylmalonyl-CoA. (2S)-Ethylmalonyl-CoA + NADP+ <=> Crotonoyl-CoA + CO2 + NADPH + H+ (R09291, EC 1.3.1.85). Catalysed by crotonyl-CoA carboxylase/reductase: Xaut_1195.
(5) (2S)-Ethylmalonyl-CoA <=> (2R)-Ethylmalonyl-CoA (R09979, EC 5.1.99.1). Catalysed by methylmalonyl-CoA/ethylmalonyl-CoA epimerase: Xaut_4617.
(6) (2R)-Ethylmalonyl-CoA <=> (2S)-Methylsuccinyl-CoA (R09292, EC 5.4.99.63). Catalysed by ethylmalonyl-CoA mutase: Xaut_1197.
(7) (2S)-Methylsuccinyl-CoA => 2-Methylfumaryl-CoA. (2S)-Methylsuccinyl-CoA + Electron-transferring flavoprotein <=> 2-Methylfumaryl-CoA + Reduced electron-transferring flavoprotein (R09293, EC 1.3.8.12). Catalysed by (2S)-methylsuccinyl-CoA dehydrogenase: Xaut_0310.
(8) 2-Methylfumaryl-CoA <=> L-erythro-3-Methylmalyl-CoA. L-erythro-3-Methylmalyl-CoA <=> 2-Methylfumaryl-CoA + H2O (R05076, EC 4.2.1.148). Catalysed by 2-methylfumaryl-CoA hydratase: Xaut_1970.
(9) L-erythro-3-Methylmalyl-CoA <=> Propanoyl-CoA + Glyoxylate. Propanoyl-CoA + Glyoxylate <=> L-erythro-3-Methylmalyl-CoA (R00934, EC 4.1.3.24). Catalysed by malyl-CoA/(S)-citramalyl-CoA lyase: Xaut_3870.
(10) Glyoxylate <=> L-Malyl-CoA. L-Malyl-CoA <=> Acetyl-CoA + Glyoxylate (R00473, EC 4.1.3.24). Catalysed by malyl-CoA/(S)-citramalyl-CoA lyase: Xaut_3870.
(11) L-Malyl-CoA => (S)-Malate. Reaction R10612. No gene is listed for this step.
(12) From the product of step 9: Propanoyl-CoA => (S)-Methylmalonyl-CoA. Reaction R01859 (Xaut_4726, Xaut_4725), as in step 1 of module M00741.
(13) (S)-Methylmalonyl-CoA => (R)-Methylmalonyl-CoA. Reaction R02765 (Xaut_4617), as in step 2 of module M00741.
(14) (R)-Methylmalonyl-CoA => Succinyl-CoA. Reaction R00833 (Xaut_4729, Xaut_4731), as in step 3 of module M00741.

3-Hydroxypropionate bi-cycle (module M00376, partly present)
(1) Acetyl-CoA => Malonyl-CoA. ATP + Acetyl-CoA + HCO3- <=> ADP + Orthophosphate + Malonyl-CoA (R00742, EC 6.4.1.2). Catalysed by acetyl-CoA carboxylase, biotin carboxylase subunit: Xaut_3502; acetyl-CoA carboxylase carboxyl transferase subunit alpha: Xaut_0509; acetyl-CoA carboxylase carboxyl transferase subunit beta: Xaut_1696; acetyl-CoA carboxylase biotin carboxyl carrier protein: Xaut_3501.
(2) Malonyl-CoA => 3-Oxopropanoate. Reaction R00740. No gene is listed for this step.
(3) 3-Oxopropanoate => 3-Hydroxypropanoate. Reaction R09289. No gene is listed for this step.
(4) 3-Hydroxypropanoate => 3-Hydroxypropionyl-CoA. Reaction R09286. No gene is listed for this step.
(5) 3-Hydroxypropionyl-CoA => Propenoyl-CoA. Reaction R03045. No gene is listed for this step.
(6) Propenoyl-CoA => Propanoyl-CoA. Reaction R00919. No gene is listed for this step.
(7) Propanoyl-CoA => (S)-Methylmalonyl-CoA. Reaction R01859 (Xaut_4726, Xaut_4725), as in step 1 of module M00741.
(8) (S)-Methylmalonyl-CoA => (R)-Methylmalonyl-CoA. Reaction R02765 (Xaut_4617), as in step 2 of module M00741.
(9) (R)-Methylmalonyl-CoA => Succinyl-CoA. Reaction R00833 (Xaut_4729, Xaut_4731), as in step 3 of module M00741.
(10) Succinyl-CoA <=> Succinate. Reaction R00406. No gene is listed for this step.
(11) Succinate <=> Fumarate. Reaction R02164 (Xaut_1965, Xaut_1964, Xaut_1967, Xaut_1966), as in step 8 of module M00009.
(12) Fumarate <=> (S)-Malate. Reaction R01082 (Xaut_1360, Xaut_1667), as in step 9 of module M00009.
(13) (S)-Malate <=> L-Malyl-CoA. Reaction R00406. No gene is listed for this step.
(14) L-Malyl-CoA <=> Acetyl-CoA + Glyoxylate. Reaction R00473 (Xaut_3870), as in step 10 of module M00373.
(15) From the product of step 6: Propanoyl-CoA <=> L-erythro-3-Methylmalyl-CoA. Reaction R00934 (Xaut_3870), as in step 9 of module M00373.
(16) L-erythro-3-Methylmalyl-CoA <=> 2-Methylfumaryl-CoA. Reaction R05076 (Xaut_1970), as in step 8 of module M00373.
(17) 2-Methylfumaryl-CoA => 3-Methylfumaryl-CoA. Reaction R09283. No gene is listed for this step.
(18) 3-Methylfumaryl-CoA => (3S)-Citramalyl-CoA. 3-Methylfumaryl-CoA + H2O <=> (3S)-Citramalyl-CoA (R09282, EC 4.2.1.153). Catalysed by 3-methylfumaryl-CoA hydratase: Xaut_1345.
(19) (3S)-Citramalyl-CoA <=> Acetyl-CoA + Pyruvate (R00237, EC 4.1.3.25). Catalysed by malyl-CoA/(S)-citramalyl-CoA lyase: Xaut_3870.

Pentose phosphate pathway (Pentose phosphate cycle) (module M00004, partly present)
(1) beta-D-Glucose 6-phosphate => D-Glucono-1,5-lactone 6-phosphate. Reaction R02736 (Xaut_1017, Xaut_1252), as in step 1 of module M00008. Alternatively: beta-D-Glucose 6-phosphate + NAD+ <=> D-Glucono-1,5-lactone 6-phosphate + NADH + H+ (R10907, EC 1.1.1.363). Catalysed by glucose-6-phosphate 1-dehydrogenase: Xaut_1017, Xaut_1252.
(2) D-Glucono-1,5-lactone 6-phosphate => 6-Phospho-D-gluconate. Reaction R02035 (Xaut_1251), as in step 2 of module M00008.
(3) 6-Phospho-D-gluconate => D-Ribulose 5-phosphate. Reaction R01528 or R10221. No gene is listed for this step.
(4) D-Ribulose 5-phosphate <=> D-Xylulose 5-phosphate. Reaction R01529 (Xaut_1911), as in step 13 of module M00165.
(5) From the product of step 3: D-Ribulose 5-phosphate <=> D-Ribose 5-phosphate. Reaction R01056 (Xaut_3221), as in step 12 of module M00165.
(6) D-Ribose 5-phosphate + D-Xylulose 5-phosphate <=> Sedoheptulose 7-phosphate + D-Glyceraldehyde 3-phosphate. Reaction R01641 (Xaut_1535, Xaut_1539, Xaut_1540, Xaut_1712, Xaut_1713, Xaut_1913, Xaut_2041, Xaut_2042, Xaut_3074), as in step 11 of module M00165.
(7) Sedoheptulose 7-phosphate + D-Glyceraldehyde 3-phosphate <=> D-Erythrose 4-phosphate + D-Fructose 6-phosphate. Reaction R08575 (Xaut_0835), as in step 9 of module M00165.
(8) D-Erythrose 4-phosphate + D-Xylulose 5-phosphate <=> D-Fructose 6-phosphate + D-Glyceraldehyde 3-phosphate. Reaction R01067 (Xaut_1535, Xaut_1539, Xaut_1540, Xaut_1712, Xaut_1713, Xaut_1913, Xaut_2041, Xaut_2042, Xaut_3074), as in step 7 of module M00165.
(9) D-Fructose 6-phosphate <=> alpha-D-Glucose 6-phosphate. alpha-D-Glucose 6-phosphate <=> D-Fructose 6-phosphate (R13199, EC 5.3.1.9). Catalysed by glucose-6-phosphate isomerase: Xaut_1250.
(10) alpha-D-Glucose 6-phosphate <=> beta-D-Glucose 6-phosphate (R02739, EC 5.3.1.9). Catalysed by glucose-6-phosphate isomerase: Xaut_1250.

Formaldehyde assimilation, serine pathway (module M00346, partly present)
(1) Glycine => L-Serine. 5,10-Methylenetetrahydrofolate + Glycine + H2O <=> Tetrahydrofolate + L-Serine (R00945, EC 2.1.2.1). Catalysed by glycine hydroxymethyltransferase: Xaut_0870, Xaut_4276.
(2) L-Serine => Hydroxypyruvate. Reaction R00588. No gene is listed for this step.
(3) Hydroxypyruvate => D-Glycerate. D-Glycerate + NAD+ <=> Hydroxypyruvate + NADH + H+ (R01388, EC 1.1.1.29). Catalysed by glycerate dehydrogenase: Xaut_1534.
(4) D-Glycerate => 2-Phospho-D-glycerate. D-Glycerate + ATP <=> 2-Phospho-D-glycerate + ADP (R08572, EC 2.7.1.165). Catalysed by glycerate 2-kinase: Xaut_3104.
(5) 2-Phospho-D-glycerate <=> Phosphoenolpyruvate. Reaction R00658 (Xaut_4289), as in step 5 of module M00002.
(6) Phosphoenolpyruvate => Oxaloacetate. Orthophosphate + Oxaloacetate <=> H2O + Phosphoenolpyruvate + CO2 (R00345, EC 4.1.1.31). Catalysed by phosphoenolpyruvate carboxylase: Xaut_0318.
(7) Oxaloacetate <=> (S)-Malate. Reaction R00342 (Xaut_0153, Xaut_0258, Xaut_1673, Xaut_2669), as in step 10 of module M00009.
(8) (S)-Malate => L-Malyl-CoA. Reaction R01256. No gene is listed for this step.
(9) L-Malyl-CoA <=> Glyoxylate. Reaction R00473 (Xaut_3870), as in step 10 of module M00373.
(10) Glyoxylate => Glycine. Reaction R00588. No gene is listed for this step.

Further reactions
(S)-3-Hydroxybutanoyl-CoA <=> Acetoacetyl-CoA. (S)-3-Hydroxybutanoyl-CoA + NAD+ <=> Acetoacetyl-CoA + NADH + H+ (R01975, EC 1.1.1.35). Catalysed by 3-hydroxyacyl-CoA dehydrogenase: Xaut_0624, Xaut_0906, Xaut_0915, Xaut_4444.
alpha-D-Glucose => alpha-D-Glucose 6-phosphate. ATP + alpha-D-Glucose <=> ADP + alpha-D-Glucose 6-phosphate (R01786, EC 2.7.1.2). Catalysed by glucokinase: Xaut_2047, Xaut_4319.
D-Ribulose 1,5-bisphosphate => 2-Phosphoglycolate + 3-Phospho-D-glycerate. D-Ribulose 1,5-bisphosphate + Oxygen <=> 3-Phospho-D-glycerate + 2-Phosphoglycolate (R03140, EC 4.1.1.39). Catalysed by ribulose-bisphosphate carboxylase large chain: Xaut_1918; ribulose-bisphosphate carboxylase small chain: Xaut_1917.
Hydrogen peroxide => Oxygen. 2 Hydrogen peroxide <=> Oxygen + 2 H2O (R00009, EC 1.11.1.6). Catalysed by catalase: Xaut_2321.
CO2 <=> Formylmethanofuran. Formylmethanofuran + 2 Oxidized ferredoxin + H2O <=> Methanofuran + 2 Reduced ferredoxin + CO2 + 2 H+ (R03015, EC 1.2.7.12). Catalysed by formylmethanofuran dehydrogenase subunit A: Xaut_1795; formylmethanofuran dehydrogenase subunit B: Xaut_1796; formylmethanofuran dehydrogenase subunit C: Xaut_1793.
Formylmethanofuran => 5-Formyl-5,6,7,8-tetrahydromethanopterin. Formylmethanofuran + 5,6,7,8-Tetrahydromethanopterin <=> Methanofuran + 5-Formyl-5,6,7,8-tetrahydromethanopterin (R03390, EC 2.3.1.101). Catalysed by formylmethanofuran--tetrahydromethanopterin N-formyltransferase: Xaut_1794.
5-Formyl-5,6,7,8-tetrahydromethanopterin <=> 5,10-Methenyltetrahydromethanopterin. 5,10-Methenyltetrahydromethanopterin + H2O <=> 5-Formyl-5,6,7,8-tetrahydromethanopterin + H+ (R03464, EC 3.5.4.27). Catalysed by methenyltetrahydromethanopterin cyclohydrolase: Xaut_1788.
Acetate => Acetyl-CoA. ATP + Acetate + CoA <=> AMP + Diphosphate + Acetyl-CoA (R00235, EC 6.2.1.1). Catalysed by acetyl-CoA synthetase: Xaut_1479, Xaut_1859, Xaut_2096, Xaut_3527.
Formate + Tetrahydrofolate => 10-Formyltetrahydrofolate. Tetrahydrofolate + Formate + ATP <=> ADP + Orthophosphate + 10-Formyltetrahydrofolate (R00943, EC 6.3.4.3). Catalysed by formate--tetrahydrofolate ligase: Xaut_1383.
10-Formyltetrahydrofolate => 5,10-Methenyltetrahydrofolate. 5,10-Methenyltetrahydrofolate + H2O <=> 10-Formyltetrahydrofolate + H+ (R01655, EC 3.5.4.9). Catalysed by methylenetetrahydrofolate dehydrogenase (NADP+) / methenyltetrahydrofolate cyclohydrolase: Xaut_4086.
5,10-Methenyltetrahydrofolate => 5,10-Methylenetetrahydrofolate. 5,10-Methylenetetrahydrofolate + NADP+ <=> 5,10-Methenyltetrahydrofolate + NADPH (R01220, EC 1.5.1.5). Catalysed by methylenetetrahydrofolate dehydrogenase (NADP+) / methenyltetrahydrofolate cyclohydrolase: Xaut_4086.
5,10-Methylenetetrahydrofolate => 5-Methyltetrahydrofolate. 5-Methyltetrahydrofolate + NAD+ <=> 5,10-Methylenetetrahydrofolate + NADH + H+ (R07168, EC 1.5.1.54). Catalysed by methylenetetrahydrofolate reductase (NADH): Xaut_2831.
Propanoyl-CoA => Propenoyl-CoA. Electron-transferring flavoprotein + Propanoyl-CoA <=> Reduced electron-transferring flavoprotein + Propenoyl-CoA (R04432, EC 1.3.8.1). Catalysed by butyryl-CoA dehydrogenase: Xaut_4666.
3-Oxopropanoate => Acetyl-CoA. 3-Oxopropanoate + CoA + NAD+ <=> Acetyl-CoA + CO2 + NADH + H+ (R00705, EC 1.2.1.18, 1.2.1.27). Catalysed by malonate-semialdehyde dehydrogenase (acetylating) / methylmalonate-semialdehyde dehydrogenase: Xaut_2193, Xaut_3248.
3-Oxopropanoate => Acetyl-CoA. 3-Oxopropanoate + CoA + NADP+ <=> Acetyl-CoA + CO2 + NADPH + H+ (R00706, EC 1.2.1.18). Catalysed by malonate-semialdehyde dehydrogenase (acetylating) / methylmalonate-semialdehyde dehydrogenase: Xaut_2193, Xaut_3248.
2-Dehydro-3-deoxy-D-gluconate => 2-Dehydro-3-deoxy-6-phospho-D-gluconate. ATP + 2-Dehydro-3-deoxy-D-gluconate <=> ADP + 2-Dehydro-3-deoxy-6-phospho-D-gluconate (R01541, EC 2.7.1.45). Catalysed by 2-dehydro-3-deoxygluconokinase: Xaut_0399.
Oxaloacetate => Phosphoenolpyruvate. ATP + Oxaloacetate <=> ADP + Phosphoenolpyruvate + CO2 (R00341, EC 4.1.1.49). Catalysed by phosphoenolpyruvate carboxykinase (ATP): Xaut_2843.
D-Ribose 5-phosphate <=> 5-Phospho-alpha-D-ribose 1-diphosphate. ATP + D-Ribose 5-phosphate <=> AMP + 5-Phospho-alpha-D-ribose 1-diphosphate (R01049, EC 2.7.6.1). Catalysed by ribose-phosphate pyrophosphokinase: Xaut_2553.
(Z)-But-2-ene-1,2,3-tricarboxylate <=> (2S,3R)-3-Hydroxybutane-1,2,3-tricarboxylate. (2S,3R)-3-Hydroxybutane-1,2,3-tricarboxylate <=> (Z)-But-2-ene-1,2,3-tricarboxylate + H2O (R04425, EC 4.2.1.99). Catalysed by aconitate hydratase A / 2-methylisocitrate dehydratase: Xaut_3852.
(S)-Malate <=> Acetyl-CoA + Glyoxylate. (S)-Malate + CoA <=> Acetyl-CoA + H2O + Glyoxylate (R00472, EC 2.3.3.9). Catalysed by malate synthase: Xaut_4252.
Pyruvate => Acetyl-CoA. Pyruvate + CoA + NAD+ <=> Acetyl-CoA + CO2 + NADH + H+ (R00209, EC 1.2.1.104). Catalysed by pyruvate dehydrogenase E1 component subunit alpha: Xaut_3888; pyruvate dehydrogenase E1 component subunit beta: Xaut_3890; pyruvate dehydrogenase E1 component: Xaut_0214; dihydrolipoyl dehydrogenase: Xaut_0159, Xaut_3894; pyruvate dehydrogenase E2 component (dihydrolipoyllysine-residue acetyltransferase): Xaut_3891, Xaut_4043.
Butanoyl-CoA => Crotonoyl-CoA. Butanoyl-CoA + FAD <=> FADH2 + Crotonoyl-CoA (R01175, EC 1.3.8.1). Catalysed by butyryl-CoA dehydrogenase: Xaut_4666.
(S)-3-Hydroxybutanoyl-CoA <=> Acetoacetyl-CoA. (S)-3-Hydroxybutanoyl-CoA + NADP+ <=> Acetoacetyl-CoA + NADPH + H+ (R01976, EC 1.1.1.157). Catalysed by 3-hydroxybutyryl-CoA dehydrogenase: Xaut_2157.
2-Oxoglutarate => Succinyl-CoA. 2-Oxoglutarate + CoA + NAD+ <=> Succinyl-CoA + CO2 + NADH + H+ (R08549, EC 1.2.1.105). Catalysed by 2-oxoglutarate dehydrogenase E1 component: Xaut_0156; dihydrolipoyl dehydrogenase: Xaut_0159, Xaut_3894; 2-oxoglutarate dehydrogenase E2 component (dihydrolipoamide succinyltransferase): Xaut_0158.
alpha-D-Glucose 6-phosphate <=> beta-D-Fructose 6-phosphate (R02740, EC 5.3.1.9). Catalysed by glucose-6-phosphate isomerase: Xaut_1250.
L-Serine => Ammonia + Pyruvate. L-Serine <=> Pyruvate + Ammonia (R00220, EC 4.3.1.17, 4.3.1.19). Catalysed by L-serine dehydratase: Xaut_0871; threonine dehydratase: Xaut_1506, Xaut_4110, Xaut_4294.
Formylmethanofuran => Formate. Formylmethanofuran + H2O <=> Formate + Methanofuran (R08060, EC 1.2.7.12). Catalysed by formylmethanofuran dehydrogenase subunit A: Xaut_1795; formylmethanofuran dehydrogenase subunit B: Xaut_1796; formylmethanofuran dehydrogenase subunit C: Xaut_1793.
Formate => CO2. Formate + NAD+ <=> H+ + CO2 + NADH (R00519, EC 1.17.1.9). Catalysed by formate dehydrogenase major subunit: Xaut_0662, Xaut_0663, Xaut_3479; formate dehydrogenase iron-sulfur subunit: Xaut_0661, Xaut_3480; formate dehydrogenase subunit delta: Xaut_3477; formate dehydrogenase subunit gamma: Xaut_0660, Xaut_3481.
5,10-Methylenetetrahydromethanopterin => 5,10-Methenyltetrahydromethanopterin. 5,10-Methylenetetrahydromethanopterin + NADP+ <=> 5,10-Methenyltetrahydromethanopterin + NADPH (R08059, EC 1.5.1.-). Catalysed by methylene-tetrahydromethanopterin dehydrogenase: Xaut_1787.
Dimethylamine => Methylamine. Dimethylamine + H2O + Electron-transferring flavoprotein <=> Methylamine + Formaldehyde + Reduced electron-transferring flavoprotein (R01588, EC 1.5.8.1). Catalysed by dimethylamine/trimethylamine dehydrogenase: Xaut_0917.
Trimethylamine => Dimethylamine. Trimethylamine + H2O + Electron-transferring flavoprotein <=> Dimethylamine + Formaldehyde + Reduced electron-transferring flavoprotein (R02511, EC 1.5.8.2). Catalysed by dimethylamine/trimethylamine dehydrogenase: Xaut_0917.
D-Gluconic acid => 6-Phospho-D-gluconate. ATP + D-Gluconic acid <=> ADP + 6-Phospho-D-gluconate (R01737, EC 2.7.1.12). Catalysed by gluconokinase: Xaut_1235.
Formaldehyde => 5,10-Methylenetetrahydromethanopterin. 5,6,7,8-Tetrahydromethanopterin + Formaldehyde <=> 5,10-Methylenetetrahydromethanopterin + H2O (R08058, EC 4.2.1.147). Catalysed by 5,6,7,8-tetrahydromethanopterin hydro-lyase: Xaut_0032, Xaut_1365, Xaut_1627.
D-Glucono-1,5-lactone => D-Gluconic acid. D-Glucono-1,5-lactone + H2O <=> D-Gluconic acid (R01519, EC 3.1.1.17). Catalysed by gluconolactonase: Xaut_4321.

Modules complete in this genome
Serine biosynthesis, glycerate-3P => serine (M00020)
Cysteine biosynthesis, serine => cysteine (M00021)
Citrate cycle, first carbon oxidation, oxaloacetate => 2-oxoglutarate (M00010)
Citrate cycle, second carbon oxidation, 2-oxoglutarate => oxaloacetate (M00011)
Glycolysis, core module involving three-carbon compounds (M00002)
PRPP biosynthesis, ribose-5P => PRPP (M00005)
Pentose phosphate pathway, non-oxidative phase, fructose-6P => ribose-5P (M00007)
Entner-Doudoroff pathway, glucose-6P => glyceraldehyde-3P + pyruvate (M00008)
Citrate cycle (TCA cycle, Krebs cycle) (M00009)
Propanoyl-CoA metabolism, propanoyl-CoA => succinyl-CoA (M00741)
Glycine cleavage system (M00621)
Phosphate acetyltransferase-acetate kinase pathway, acetyl-CoA => acetate (M00579)
CAM (Crassulacean acid metabolism), dark (M00168)
Pyruvate oxidation, pyruvate => acetyl-CoA (M00307)
Reductive pentose phosphate cycle (Calvin cycle) (M00165)
CAM (Crassulacean acid metabolism), light (M00169)
